Phosphatidylcholine Biosynthesis PC(15:0/16:0) (SMP0080488, PW081504)

Organism: Bos taurus
Category: Metabolite Pathway / Metabolic
Propagated by homology from SMP0014277

Description
Phosphatidylcholines (PC) are a class of phospholipids that incorporate a phosphocholine headgroup into a diacylglycerol backbone. They are the most abundant phospholipid in eukaryotic cell membranes and has both structural and signalling roles. In eukaryotes, there exist two phosphatidylcholine biosynthesis pathways: the Kennedy pathway and the methylation pathway. The Kennedy pathway begins with the direct phosphorylation of free choline into phosphocholine followed by conversion into CDP-choline and subsequently phosphatidylcholine. It is the major synthesis route in animals. The methylation pathway involves the 3 successive methylations of phosphatidylethanolamine to form phosphatidylcholine. The first reaction of the Kennedy pathway involves the cytosol-localized enzyme choline/ethanolamine kinase catalyzing the conversion of choline into phosphocholine. Second, choline-phosphate cytidylyltransferase, localized to the endoplasmic reticulum membrane, catalyzes the conversion of phosphocholine to CDP-choline. Last, choline/ethanolaminephosphotransferase catalyzes phosphatidylcholine biosynthesis from CDP-choline. It requires either magnesium or manganese ions as cofactors. A parallel Kennedy pathway forms phosphatidylethanolamine from ethanolamine - the only difference being a different enzyme, ethanolamine-phosphate cytidylyltransferase, catalyzing the second step. Phosphatidylethanolamine is also synthesized from phosphatidylserine in the mitochondrial membrane by phosphatidylserine decarboxylase. Phosphatidylethanolamine funnels into the methylation pathway in which phosphatidylethanolamine N-methyltransferase (PEMT) then catalyzes three sequential N-methylation steps to convert phosphatidylethanolamine to phosphatidylcholine. PEMT uses S-adenosyl-L-methionine as a methyl donor.

Reactions and transport
1. PS(15:0/16:0) => Carbon dioxide + PE(15:0/16:0); catalysed by Phosphatidylserine decarboxylase proenzyme, mitochondrial (PISD)
2. Transport: PE(15:0/16:0) [Mitochondrial Inner Membrane] => PE(15:0/16:0) [Mitochondrial membrane]
3. Transport: PE(15:0/16:0) [Endoplasmic Reticulum Membrane] => PE(15:0/16:0) [Mitochondrial membrane]
4. PE(15:0/16:0) + S-Adenosylmethionine => S-Adenosylhomocysteine + PE-NMe(15:0/16:0); catalysed by Phosphatidylethanolamine N-methyltransferase (PEMT)
5. PE-NMe(15:0/16:0) + S-Adenosylmethionine => S-Adenosylhomocysteine + PE-NMe2(15:0/16:0); catalysed by Phosphatidylethanolamine N-methyltransferase (PEMT); EC 2.1.1.71
6. S-Adenosylmethionine + PE-NMe2(15:0/16:0) => S-Adenosylhomocysteine + PC(15:0/16:0); catalysed by Phosphatidylethanolamine N-methyltransferase (PEMT); EC 2.1.1.71
7. Transport: PC(15:0/16:0) [Endoplasmic Reticulum Membrane] => PC(15:0/16:0) [Mitochondrial membrane]
8. Ethanolamine + Adenosine triphosphate => Adenosine diphosphate + Hydrogen Ion + O-Phosphoethanolamine; catalysed by Choline kinase alpha (CHKA); EC 2.7.1.82
9. Cytidine triphosphate + O-Phosphoethanolamine => CDP-Ethanolamine + Pyrophosphate; catalysed by Ethanolamine-phosphate cytidylyltransferase (PCYT2); EC 2.7.7.14
10. CDP-Ethanolamine + DG(15:0/16:0/0:0) => Cytidine monophosphate + PE(15:0/16:0); catalysed by Ethanolaminephosphotransferase 1 (SELENOI)
11. Choline + Adenosine triphosphate => Adenosine diphosphate + Phosphorylcholine; catalysed by Choline kinase alpha (CHKA)
12. Cytidine triphosphate + Phosphorylcholine => CDP-Choline + Pyrophosphate; catalysed by Ethanolamine-phosphate cytidylyltransferase (PCYT2); EC 2.7.7.15
13. DG(15:0/16:0/0:0) + CDP-Choline => Cytidine monophosphate + Hydrogen Ion + PC(15:0/16:0); catalysed by Ethanolaminephosphotransferase 1 (SELENOI)

Proteins
Phosphatidylethanolamine N-methyltransferase (PEMT, Q7YRH6); Phosphatidylserine decarboxylase proenzyme, mitochondrial (PISD, Q58DH2); Ethanolamine-phosphate cytidylyltransferase (PCYT2, Q5EA75); Choline kinase alpha (CHKA, F1MI39); Ethanolaminephosphotransferase 1 (SELENOI, Q17QM4)

Metabolites
Adenosine diphosphate; Adenosine triphosphate; CDP-Choline; CDP-Ethanolamine; Carbon dioxide; Choline; Cytidine monophosphate; Cytidine triphosphate; DG(15:0/16:0/0:0); Ethanolamine; Hydrogen Ion; O-Phosphoethanolamine; PC(15:0/16:0); PE(15:0/16:0); PE-NMe(15:0/16:0); PE-NMe2(15:0/16:0); PS(15:0/16:0); Phosphorylcholine; Pyrophosphate; S-Adenosylhomocysteine; S-Adenosylmethionine

References
PMID 16305752, PMID 19393038, PMID 6859873